One subsystem of AGORA2 Enterococcus faecium 9731352 4, a genome-scale metabolic model of Enterococcus faecium 9731352 4, version 2.01: 4 reactions and 2 genes.

reaction | equation | compartment | EC | gene rule | PMID
Chloramphenicol Microbiota nitroreduction | Chloramphenicol + proton + Nicotinamide adenine dinucleotide phosphate - reduced <=> Water + Nicotinamide adenine dinucleotide phosphate + Nitrosochloramphenicol | cytosol | - | 1157432.3.2567.peg | -
Clonazepam Microbiota nitroreduction | Clonazepam + 3 proton + 3 Nicotinamide adenine dinucleotide phosphate - reduced <=> 7-Aminoclonazepam + 2 Water + 3 Nicotinamide adenine dinucleotide phosphate | cytosol | - | 1157432.3.2567.peg | -
Cytidine Deaminase (Gemcitabine) | Gemcitabine + Water + proton => 2,2-Difluorodeoxyuridine + Ammonium | cytosol | - | 1157432.3.49.peg | -
Nitrazepam Microbiota nitroreduction | 3 proton + 3 Nicotinamide adenine dinucleotide phosphate - reduced + Nitrazepam, Benzalin, Neozepam <=> 7-Amino Nitrozepam + 2 Water + 3 Nicotinamide adenine dinucleotide phosphate | cytosol | - | 1157432.3.2567.peg | -

Genes: 1157432.3.2567.peg, 1157432.3.49.peg

Subsystem: Drug metabolism